One subsystem of Path2Models BMID000000142093, a genome-scale metabolic model of Escherichia coli O104:H4 (strain 2011C-3493): 35 reactions and 34 genes.
The model assigns no subsystems; reactions are grouped by the KEGG pathway of their KEGG reaction, so a group may be only a fragment of its pathway. Arrows are two-way because the pipeline did not curate directions.

1. alpha-D-Glucose 1-phosphate 1,6-phosphomutase, EC 5.4.2.10, 5.4.2.2, 5.4.2.5, 5.4.2.6, 5.4.2.8
   alpha-D-glucose 6-phosphate(2-) ⇌ alpha-D-glucose 1-phosphate(2-)  (intracellular)
   Genes: O3K_18195

2. UTP:alpha-D-glucose-1-phosphate uridylyltransferase, EC 2.7.7.9
   H(+) + diphosphate(3-) + UDP-D-glucose(2-) ⇌ H(+) + UTP (3-) + alpha-D-glucose 1-phosphate(2-)  (intracellular)
   Genes: O3K_09220 or O3K_14470

3. UDP-glucose:alpha-D-galactose-1-phosphate uridylyltransferase, EC 2.7.7.12
   alpha-D-galactose 1-phosphate(2-) + UDP-D-glucose(2-) ⇌ alpha-D-glucose 1-phosphate(2-) + UDP-alpha-D-galactose  (intracellular)
   Genes: O3K_17880

4. UDP-glucose 4-epimerase, EC 5.1.3.2
   UDP-D-glucose(2-) ⇌ UDP-alpha-D-galactose  (intracellular)
   Genes: O3K_17875

5. UTP:alpha-D-galactose-1-phosphate uridylyltransferase, EC 2.7.7.10
   H(+) + diphosphate(3-) + UDP-alpha-D-galactose ⇌ H(+) + UTP (3-) + alpha-D-galactose 1-phosphate(2-)  (intracellular)
   Genes: O3K_17880

6. ATP:D-galactose 1-phosphotransferase, EC 2.7.1.6
   H(+) + alpha-D-galactose 1-phosphate(2-) + ADP ⇌ ATP + D-galactopyranose  (intracellular)
   Genes: O3K_17885

7. R03634, EC 3.2.1.22
   raffinose + D-galactopyranose ⇌ stachyose + H2O  (intracellular)
   Genes: O3K_23280

8. Stachyose fructohydrolase, EC 3.2.1.26
   stachyose + H2O ⇌ beta-D-fructofuranose + manninotriose  (intracellular)
   Genes: O3K_07555

9. R05549, EC 3.2.1.22
   melibiose + D-galactopyranose ⇌ manninotriose + H2O  (intracellular)
   Genes: O3K_23280

10. sucrose glucohydrolase, EC 3.2.1.10, 3.2.1.20, 3.2.1.26, 3.2.1.48
   sucrose + H2O ⇌ beta-D-fructofuranose + D-glucopyranose  (intracellular)
   Genes: O3K_19500

11. Raffinose fructohydrolase, EC 3.2.1.26
   H2O + raffinose ⇌ melibiose + beta-D-fructofuranose  (intracellular)
   Genes: O3K_07555

12. melibiose galactohydrolase, EC 3.2.1.20, 3.2.1.22
   melibiose + H2O ⇌ D-glucopyranose + D-galactopyranose  (intracellular)
   Genes: O3K_23280

13. Raffinose galactohydrolase, EC 3.2.1.22
   H2O + raffinose ⇌ sucrose + D-galactopyranose  (intracellular)
   Genes: O3K_23280

14. Galactosylglycerol galactohydrolase, EC 3.2.1.22
   H2O + 3-beta-D-galactosyl-sn-glycerol ⇌ alditol + D-galactopyranose  (intracellular)
   Genes: O3K_23280

15. Epimelibiose galactohydrolase, EC 3.2.1.22
   H2O + Epimelibiose ⇌ D-mannopyranose + D-galactopyranose  (intracellular)
   Genes: O3K_23280

16. Melibiitol galactohydrolase, EC 3.2.1.22
   H2O + 1-O-β-D-glucopyranosyl-D-mannitol ⇌ D-glucitol + D-galactopyranose  (intracellular)
   Genes: O3K_23280

17. 3-O-alpha-D-Galactosyl-1D-myo-inositol galactohydrolase, EC 3.2.1.22
   H2O + alpha-D-galactosyl-(1->3)-1D-myo-inositol ⇌ myo-inositol + D-galactopyranose  (intracellular)
   Genes: O3K_23280

18. Lactose galactohydrolase, EC 3.2.1.108, 3.2.1.23
   H2O + lactose ⇌ D-galactopyranose + alpha-D-glucose  (intracellular)
   Genes: O3K_03570 or O3K_03575 or O3K_19755

19. ATP:alpha-D-glucose 6-phosphotransferase, EC 2.7.1.1, 2.7.1.2
   H(+) + alpha-D-glucose 6-phosphate(2-) + ADP ⇌ ATP + alpha-D-glucose  (intracellular)
   Genes: O3K_07430

20. alpha-D-Glucose 6-phosphate phosphohydrolase, EC 3.1.3.9
   H2O + alpha-D-glucose 6-phosphate(2-) ⇌ phosphate + alpha-D-glucose  (intracellular)
   Genes: O3K_07430

21. Galactan galactohydrolase, EC 3.2.1.23
   H2O + galactan ⇌ galactan + D-galactopyranose  (intracellular)
   Genes: O3K_19755

22. UTP:D-Tagatose 6-phosphate 1-phosphotransferase, EC 2.7.1.11
   2 H(+) + D-tagatose 1,6-bisphosphate + UDP ⇌ UTP (3-) + D-tagatofuranose 6-phosphate(2-)  (intracellular)
   Genes: O3K_11365 or O3K_24285

23. Galactitol-1-phosphate:NAD oxidoreductase, EC 1.1.1.-, 1.1.1.251
   H(+) + NADH(2-) + D-tagatofuranose 6-phosphate(2-) ⇌ galactitol 1-phosphate + NAD(+)  (intracellular)
   Genes: O3K_08995

24. Protein-N(pai)-phosphohistidine:sugar N(pai)-phosphotransferase, EC 2.7.1.69
   2 H(+) + galactitol 1-phosphate + Protein histidine ⇌ galactitol + Protein N(pi)-phospho-L-histidine  (intracellular)
   Genes: O3K_08980 or O3K_08985 or O3K_08990

25. Protein-N(pai)-phosphohistidine:N-Acetyl-D-galactosamine N(pai)-phosphotransferase, EC 2.7.1.69
   2 H(+) + Protein histidine + N-acetyl-D-galactosamine 6-phosphate ⇌ N-acetyl-D-galactosamine + Protein N(pi)-phospho-L-histidine  (intracellular)
   Genes: O3K_03265 or O3K_03270 or O3K_03275 or O3K_03280

26. Protein-N(pai)-phosphohistidine:D-Galactosamine N(pai)-phosphotransferase, EC 2.7.1.69
   2 H(+) + D-galactosamine 6-phosphate + Protein histidine ⇌ Protein N(pi)-phospho-L-histidine + D-Chondrosamine  (intracellular)
   Genes: O3K_03235 or O3K_03240 or O3K_03245 or O3K_03265

27. ATP:D-tagatose-6-phosphate 1-phosphotransferase, EC 2.7.1.11, 2.7.1.144, 2.7.1.145, 2.7.1.56
   H(+) + D-tagatose 1,6-bisphosphate + ADP ⇌ ATP + D-tagatofuranose 6-phosphate(2-)  (intracellular)
   Genes: O3K_11365 or O3K_24285

28. CTP:D-Tagatose 6-phosphate 1-phosphotransferase, EC 2.7.1.11
   2 H(+) + D-tagatose 1,6-bisphosphate + CDP ⇌ CTP(3-) + D-tagatofuranose 6-phosphate(2-)  (intracellular)
   Genes: O3K_11365 or O3K_24285

29. ITP:D-Tagatose 6-phosphate 1-phosphotransferase, EC 2.7.1.11
   2 H(+) + D-tagatose 1,6-bisphosphate + IDP ⇌ ITP(3-) + D-tagatofuranose 6-phosphate(2-)  (intracellular)
   Genes: O3K_11365 or O3K_24285

30. R08365, EC 3.5.99.-, 5.3.1.-
   H(+) + H2O + D-galactosamine 6-phosphate ⇌ H(+) + NH4(+) + D-tagatofuranose 6-phosphate(2-)  (intracellular)
   Genes: O3K_03230

31. D-tagatose 1,6-bisphosphate D-glyceraldehyde-3-phosphate-lyase (glycerone-phosphate-forming), EC 4.1.2.40
   D-tagatose 1,6-bisphosphate ⇌ D-glyceraldehyde 3-phosphate + glycerone phosphate  (intracellular)
   Genes: O3K_03250 or O3K_03285 or O3K_08965

32. 2-dehydro-3-deoxy-D-galactonate-6-phosphate D-glyceraldehyde-3-phosphate-lyase (pyruvate-forming), EC 4.1.2.21
   pyruvate + D-glyceraldehyde 3-phosphate ⇌ 6-phosphonato-2-dehydro-3-deoxy-D-galactate(3-)  (intracellular)
   Genes: O3K_00055

33. ATP:2-dehydro-3-deoxy-galactonokinase, EC 2.7.1.58
   H(+) + ADP + 6-phosphonato-2-dehydro-3-deoxy-D-galactate(3-) ⇌ 2-dehydro-3-deoxy-D-galactonate + ATP  (intracellular)
   Genes: O3K_00050

34. D-Galactonate hydro-lyase, EC 4.2.1.6
   D-galactonate ⇌ 2-dehydro-3-deoxy-D-galactonate + H2O  (intracellular)
   Genes: O3K_00060

35. N-acetyl-D-galactosamine 6-phosphate amidohydrolase, EC 3.5.1.25
   H2O + N-acetyl-D-galactosamine 6-phosphate ⇌ acetate + D-galactosamine 6-phosphate  (intracellular)
   Genes: O3K_03260

Subsystem: Galactose metabolism